Exchange and demand reactions in Levilactobacillus brevis
Subsystem of 1580.66 (emmamglass/ProbioticsAndWomensHealth), a genome-scale metabolic model of Levilactobacillus brevis. It holds 51 reactions.

Boundary reactions, extracellular, both ways: K+; Na+; L-Methionine; PAN; L-Tyrosine; Riboflavin; Mg; L-Proline; Folate; L-Phenylalanine; Deoxycytidine; Co2+; Trithionate; L-Cysteine; 5-Hydroxyisourate; Deoxyadenosine; Sulfate; Pyridoxol; Nitrate; Mn2+; Thyminose; Citrulline; Thiamin; Fe2+; BIOT; Nicotinamide; L-Histidine; L-Leucine; L-Valine; L-Tryptophan; Ca2+; Cl-; Phosphate; H2O; H+; D-mannose-6-phosphate; Nitrite; Menaquinol 8; L-Alanine; L-Arginine; L-Asparagine; L-Aspartate; L-Glutamine; L-Glutamate; Glycine; L-Isoleucine; L-Lysine; L-Serine; L-Threonine; D-Glucose.
Boundary reactions, cytosol, leaves the system: Biomass.